One subsystem of The Consensus Genome-Scale Metabolic Model of Yeast (hongzhonglu/digital_cell_course), a genome-scale metabolic model of Saccharomyces cerevisiae S288C: 31 reactions and 8 genes.

- (1->3)-beta-D-glucan [cell envelope] <-> (1->3)-beta-D-glucan [cytoplasm]. (1->3)-beta-D-glucan transport, no gene assigned.
- choline [cell envelope] <-> choline [cytoplasm]. choline transport, encoded by HNM1 [YGL077C] or PNS1 [YOR161C].
- ATP [cytoplasm] <-> ATP [cell envelope]. ATP transport, cytoplasm-cell envelope, no gene assigned.
- ADP [cytoplasm] <-> ADP [cell envelope]. ADP transport, cytoplasm-cell envelope, no gene assigned.
- H+ [cytoplasm] <-> H+ [cell envelope]. H+ transport, cytoplasm-cell envelope, no gene assigned.
- H2O [cytoplasm] <-> H2O [cell envelope]. H2O transport, cytoplasm-cell envelope, encoded by AQY2 [YLL052C] or YLL053C or AQY1 [YPR192W].
- phosphate [cytoplasm] <-> phosphate [cell envelope]. phosphate transport, cytoplasm-cell envelope, encoded by PHO87 [YCR037C] or PHO90 [YJL198W] or PHO84 [YML123C].
- palmitate [cell envelope] <-> palmitate [cytoplasm]. palmitate transport, cell envelope-cytoplasm, no gene assigned.
- palmitoleate [cell envelope] <-> palmitoleate [cytoplasm]. palmitoleate transport, cell envelope-cytoplasm, no gene assigned.
- stearate [cell envelope] <-> stearate [cytoplasm]. stearate transport, cell envelope-cytoplasm, no gene assigned.
- oleate [cell envelope] <-> oleate [cytoplasm]. oleate transport, cell envelope-cytoplasm, no gene assigned.
- icosanoyl-CoA [cell envelope] <-> icosanoyl-CoA [cytoplasm]. icosanoyl-CoA transport, cell envelope-cytoplasm, no gene assigned.
- docosanoyl-CoA [cell envelope] <-> docosanoyl-CoA [cytoplasm]. docosanoyl-CoA transport, cell envelope-cytoplasm, no gene assigned.
- tetracosanoyl-CoA [cell envelope] <-> tetracosanoyl-CoA [cytoplasm]. tetracosanoyl-CoA transport, cell envelope-cytoplasm, no gene assigned.
- hexacosanoyl-CoA [cell envelope] <-> hexacosanoyl-CoA [cytoplasm]. hexacosanoyl-CoA transport, cell envelope-cytoplasm, no gene assigned.
- 1-phosphatidyl-1D-myo-inositol 4,5-bisphosphate (1-16:0, 2-16:1) [cell envelope] <-> 1-phosphatidyl-1D-myo-inositol 4,5-bisphosphate (1-16:0, 2-16:1) [cytoplasm]. 1-phosphatidyl-1D-myo-inositol 4,5-bisphosphate (1-16:0, 2-16:1) transport, cell envelope-cytoplasm, no gene assigned.
- 1-phosphatidyl-1D-myo-inositol 4,5-bisphosphate (1-16:1, 2-16:1) [cell envelope] <-> 1-phosphatidyl-1D-myo-inositol 4,5-bisphosphate (1-16:1, 2-16:1) [cytoplasm]. 1-phosphatidyl-1D-myo-inositol 4,5-bisphosphate (1-16:1, 2-16:1) transport, cell envelope-cytoplasm, no gene assigned.
- 1-phosphatidyl-1D-myo-inositol 4,5-bisphosphate (1-18:0, 2-16:1) [cell envelope] <-> 1-phosphatidyl-1D-myo-inositol 4,5-bisphosphate (1-18:0, 2-16:1) [cytoplasm]. 1-phosphatidyl-1D-myo-inositol 4,5-bisphosphate (1-18:0, 2-16:1) transport, cell envelope-cytoplasm, no gene assigned.
- 1-phosphatidyl-1D-myo-inositol 4,5-bisphosphate (1-18:1, 2-16:1) [cell envelope] <-> 1-phosphatidyl-1D-myo-inositol 4,5-bisphosphate (1-18:1, 2-16:1) [cytoplasm]. 1-phosphatidyl-1D-myo-inositol 4,5-bisphosphate (1-18:1, 2-16:1) transport, cell envelope-cytoplasm, no gene assigned.
- 1-phosphatidyl-1D-myo-inositol 4,5-bisphosphate (1-16:0, 2-18:1) [cell envelope] <-> 1-phosphatidyl-1D-myo-inositol 4,5-bisphosphate (1-16:0, 2-18:1) [cytoplasm]. 1-phosphatidyl-1D-myo-inositol 4,5-bisphosphate (1-16:0, 2-18:1) transport, cell envelope-cytoplasm, no gene assigned.
- 1-phosphatidyl-1D-myo-inositol 4,5-bisphosphate (1-16:1, 2-18:1) [cell envelope] <-> 1-phosphatidyl-1D-myo-inositol 4,5-bisphosphate (1-16:1, 2-18:1) [cytoplasm]. 1-phosphatidyl-1D-myo-inositol 4,5-bisphosphate (1-16:1, 2-18:1) transport, cell envelope-cytoplasm, no gene assigned.
- 1-phosphatidyl-1D-myo-inositol 4,5-bisphosphate (1-18:0, 2-18:1) [cell envelope] <-> 1-phosphatidyl-1D-myo-inositol 4,5-bisphosphate (1-18:0, 2-18:1) [cytoplasm]. 1-phosphatidyl-1D-myo-inositol 4,5-bisphosphate (1-18:0, 2-18:1) transport, cell envelope-cytoplasm, no gene assigned.
- 1-phosphatidyl-1D-myo-inositol 4,5-bisphosphate (1-18:1, 2-18:1) [cell envelope] <-> 1-phosphatidyl-1D-myo-inositol 4,5-bisphosphate (1-18:1, 2-18:1) [cytoplasm]. 1-phosphatidyl-1D-myo-inositol 4,5-bisphosphate (1-18:1, 2-18:1) transport, cell envelope-cytoplasm, no gene assigned.
- 1-phosphatidyl-1D-myo-inositol 4-phosphate (1-16:0, 2-16:1) [cell envelope] <-> 1-phosphatidyl-1D-myo-inositol 4-phosphate (1-16:0, 2-16:1) [cytoplasm]. 1-phosphatidyl-1D-myo-inositol 4-phosphate (1-16:0, 2-16:1) transport, cell envelope-cytoplasm, no gene assigned.
- 1-phosphatidyl-1D-myo-inositol 4-phosphate (1-16:1, 2-16:1) [cell envelope] <-> 1-phosphatidyl-1D-myo-inositol 4-phosphate (1-16:1, 2-16:1) [cytoplasm]. 1-phosphatidyl-1D-myo-inositol 4-phosphate (1-16:1, 2-16:1) transport, cell envelope-cytoplasm, no gene assigned.
- 1-phosphatidyl-1D-myo-inositol 4-phosphate (1-18:0, 2-16:1) [cell envelope] <-> 1-phosphatidyl-1D-myo-inositol 4-phosphate (1-18:0, 2-16:1) [cytoplasm]. 1-phosphatidyl-1D-myo-inositol 4-phosphate (1-18:0, 2-16:1) transport, cell envelope-cytoplasm, no gene assigned.
- 1-phosphatidyl-1D-myo-inositol 4-phosphate (1-18:1, 2-16:1) [cell envelope] <-> 1-phosphatidyl-1D-myo-inositol 4-phosphate (1-18:1, 2-16:1) [cytoplasm]. 1-phosphatidyl-1D-myo-inositol 4-phosphate (1-18:1, 2-16:1) transport, cell envelope-cytoplasm, no gene assigned.
- 1-phosphatidyl-1D-myo-inositol 4-phosphate (1-16:0, 2-18:1) [cell envelope] <-> 1-phosphatidyl-1D-myo-inositol 4-phosphate (1-16:0, 2-18:1) [cytoplasm]. 1-phosphatidyl-1D-myo-inositol 4-phosphate (1-16:0, 2-18:1) transport, cell envelope-cytoplasm, no gene assigned.
- 1-phosphatidyl-1D-myo-inositol 4-phosphate (1-16:1, 2-18:1) [cell envelope] <-> 1-phosphatidyl-1D-myo-inositol 4-phosphate (1-16:1, 2-18:1) [cytoplasm]. 1-phosphatidyl-1D-myo-inositol 4-phosphate (1-16:1, 2-18:1) transport, cell envelope-cytoplasm, no gene assigned.
- 1-phosphatidyl-1D-myo-inositol 4-phosphate (1-18:0, 2-18:1) [cell envelope] <-> 1-phosphatidyl-1D-myo-inositol 4-phosphate (1-18:0, 2-18:1) [cytoplasm]. 1-phosphatidyl-1D-myo-inositol 4-phosphate (1-18:0, 2-18:1) transport, cell envelope-cytoplasm, no gene assigned.
- 1-phosphatidyl-1D-myo-inositol 4-phosphate (1-18:1, 2-18:1) [cell envelope] <-> 1-phosphatidyl-1D-myo-inositol 4-phosphate (1-18:1, 2-18:1) [cytoplasm]. 1-phosphatidyl-1D-myo-inositol 4-phosphate (1-18:1, 2-18:1) transport, cell envelope-cytoplasm, no gene assigned.

Genes: HNM1, PNS1, AQY2, YLL053C, AQY1, PHO87, PHO90, PHO84

Subsystem: Transport [c, ce]